One subsystem of Staphylococcus_aureus_subsp._aureus_N315_SEED_model (yw595/SEED), a genome-scale metabolic model of Staphylococcus aureus subsp. aureus N315: 5 reactions and 5 genes.

reaction | equation | compartment | EC | gene rule | PMID
Acetyl-CoA:orthophosphate acetyltransferase | Phosphate + Acetyl-CoA + H+ <=> CoA + Acetylphosphate | cytosol | 2.3.1.8 | peg.560 | -
ATP:(d)GMP phosphotransferase | ATP + dGMP <=> ADP + dGDP | cytosol | 2.7.4.8 | peg.1087 | -
ATP:(d)GMP phosphotransferase | ATP + GMP <=> ADP + GDP | cytosol | 2.7.4.8 | peg.1087 | -
D-Glyceraldehyde-3-phosphate ketol-isomerase | Glyceraldehyde3-phosphate <=> Glycerone-phosphate | cytosol | 5.3.1.1 | peg.745 | -
ATP:carbamate phosphotransferase | ATP + CO2 + NH3 <=> ADP + H+ + Carbamoylphosphate | cytosol | 2.7.2.2 | (peg.1048) or (peg.2512) | -

Subsystem: MLST